# One carbon pool by folate - Paenibacillus polymyxa SC2
KEGG pathway ppm00670
Organism: Paenibacillus polymyxa SC2 (Prokaryotes > Bacteria > Bacilli > Paenibacillus)
Projected from a reference pathway through KEGG orthologs, so not all of it need apply to this organism.
Class: Metabolism > Metabolism of cofactors and vitamins

[C1-unit interconversion, prokaryotes (module M00140, complete in this genome)]
1. Tetrahydrofolate <=> 5,10-Methylenetetrahydrofolate. 5,10-Methylenetetrahydrofolate + Glycine + H2O <=> Tetrahydrofolate + L-Serine (R00945, EC 2.1.2.1). Catalysed by glycine hydroxymethyltransferase: glyA (PPSC2_23315).
2. 5,10-Methylenetetrahydrofolate <=> 5,10-Methenyltetrahydrofolate. 5,10-Methylenetetrahydrofolate + NADP+ <=> 5,10-Methenyltetrahydrofolate + NADPH (R01220, EC 1.5.1.5). Catalysed by methylenetetrahydrofolate dehydrogenase (NADP+) / methenyltetrahydrofolate cyclohydrolase: folD1 (PPSC2_04590), folD3 (PPSC2_15080).
3. 5,10-Methenyltetrahydrofolate <=> 10-Formyltetrahydrofolate. 5,10-Methenyltetrahydrofolate + H2O <=> 10-Formyltetrahydrofolate + H+ (R01655, EC 3.5.4.9). Catalysed by methylenetetrahydrofolate dehydrogenase (NADP+) / methenyltetrahydrofolate cyclohydrolase: folD1, folD3; methenyltetrahydrofolate cyclohydrolase: ftcd (PPSC2_04585).
4. 10-Formyltetrahydrofolate <=> Tetrahydrofolate. Tetrahydrofolate + Formate + ATP <=> ADP + Orthophosphate + 10-Formyltetrahydrofolate (R00943, EC 6.3.4.3). Catalysed by formate--tetrahydrofolate ligase: PPSC2_06280.

[Methionine degradation (module M00035, partly present)]
1. L-Methionine => S-Adenosyl-L-methionine. Orthophosphate + Diphosphate + S-Adenosyl-L-methionine <=> ATP + L-Methionine + H2O (R00177, EC 2.5.1.6). Catalysed by S-adenosylmethionine synthetase: metK (PPSC2_23125).
2. S-Adenosyl-L-methionine => S-Adenosyl-L-homocysteine. S-Adenosyl-L-methionine + DNA cytosine <=> S-Adenosyl-L-homocysteine + 5-Methylcytosine in DNA (R04858, EC 2.1.1.37). Catalysed by DNA (cytosine-5)-methyltransferase 1: PPSC2_27670, PPSC2_28705.
3. S-Adenosyl-L-homocysteine => L-Homocysteine. S-Adenosyl-L-homocysteine + H2O <=> Adenosine + L-Homocysteine (R00192, EC 3.13.2.1). Catalysed by adenosylhomocysteinase: ahcY (PPSC2_16660).
4. L-Serine + L-Homocysteine => L-Cystathionine. Reaction R01290. No gene is listed for this step.

[Further reactions]
- L-Cystathionine => L-Cysteine. L-Cystathionine + H2O <=> L-Cysteine + Ammonia + 2-Oxobutanoate (R01001, EC 4.4.1.1). Catalysed by cystathionine gamma-lyase / homocysteine desulfhydrase: yrhB (PPSC2_11035).
- 5-Methyltetrahydrofolate <=> Tetrahydrofolate. 5-Methyltetrahydrofolate + L-Homocysteine <=> Tetrahydrofolate + L-Methionine (R00946, EC 2.1.1.13). Catalysed by 5-methyltetrahydrofolate--homocysteine methyltransferase: metH (PPSC2_13700); methionine synthase / methylenetetrahydrofolate reductase (NADH): yitJ (PPSC2_15475).
- Tetrahydrofolate <=> 5,10-Methylenetetrahydrofolate. [Protein]-S8-aminomethyldihydrolipoyllysine + Tetrahydrofolate <=> Dihydrolipoylprotein + 5,10-Methylenetetrahydrofolate + Ammonia (R04125, EC 2.1.2.10). Catalysed by glycine cleavage system T protein (aminomethyltransferase): gcvT (PPSC2_18855).
- 5,10-Methylenetetrahydrofolate <=> Dihydrofolate. dUMP + 5,10-Methylenetetrahydrofolate <=> Dihydrofolate + dTMP (R02101, EC 2.1.1.45). Catalysed by thymidylate synthase: thyA (PPSC2_13525).
- Dihydrofolate <=> Tetrahydrofolate. Tetrahydrofolate + NAD+ <=> Dihydrofolate + NADH + H+ (R00936, EC 1.5.1.3). Catalysed by dihydrofolate reductase: dfrA (PPSC2_13520).
- Dihydrofolate <=> Tetrahydrofolate. Tetrahydrofolate + NADP+ <=> Dihydrofolate + NADPH + H+ (R00939, EC 1.5.1.3). Catalysed by dihydrofolate reductase: dfrA.
- 5,10-Methylenetetrahydrofolate => 5-Methyltetrahydrofolate. 5-Methyltetrahydrofolate + NAD+ <=> 5,10-Methylenetetrahydrofolate + NADH + H+ (R07168, EC 1.5.1.54). Catalysed by methionine synthase / methylenetetrahydrofolate reductase (NADH): yitJ.
- 5,10-Methenyltetrahydrofolate => Folinic acid. Folinic acid <=> 5,10-Methenyltetrahydrofolate + H2O (R02300, EC 2.1.2.10). Catalysed by glycine cleavage system T protein (aminomethyltransferase): gcvT.
- Folinic acid => 5,10-Methenyltetrahydrofolate. ATP + Folinic acid + H+ <=> ADP + Orthophosphate + 5,10-Methenyltetrahydrofolate (R02301, EC 6.3.3.2). Catalysed by 5-formyltetrahydrofolate cyclo-ligase: yqgN (PPSC2_06095).
- 5,10-Methenyltetrahydrofolate => Tetrahydrofolate. 5'-Phosphoribosylglycinamide + 5,10-Methenyltetrahydrofolate + H2O <=> 5'-Phosphoribosyl-N-formylglycinamide + Tetrahydrofolate (R04326, EC 2.1.2.2). Catalysed by phosphoribosylglycinamide formyltransferase 1: purN (PPSC2_04260).
- 10-Formyltetrahydrofolate => Tetrahydrofolate. 10-Formyltetrahydrofolate + H2O <=> Formate + Tetrahydrofolate (R00944, EC 3.5.1.10). Catalysed by formyltetrahydrofolate deformylase: purU (PPSC2_06550).
- 10-Formyltetrahydrofolate <=> Tetrahydrofolate. 10-Formyltetrahydrofolate + 5'-Phosphoribosylglycinamide <=> Tetrahydrofolate + 5'-Phosphoribosyl-N-formylglycinamide (R04325, EC 2.1.2.2). Catalysed by phosphoribosylglycinamide formyltransferase 1: purN.
- 10-Formyltetrahydrofolate <=> Tetrahydrofolate. 10-Formyltetrahydrofolate + 1-(5'-Phosphoribosyl)-5-amino-4-imidazolecarboxamide <=> Tetrahydrofolate + 1-(5'-Phosphoribosyl)-5-formamido-4-imidazolecarboxamide (R04560, EC 2.1.2.3). Catalysed by phosphoribosylaminoimidazolecarboxamide formyltransferase / IMP cyclohydrolase: purH (PPSC2_04265).
- L-Homocysteine => L-Methionine. S-Methyl-L-methionine + L-Homocysteine <=> 2 L-Methionine (R11063, EC 2.1.1.10). Catalysed by homocysteine S-methyltransferase: mmuM (PPSC2_24755).
- Folate => Tetrahydrofolate. Tetrahydrofolate + 2 NAD+ <=> Folate + 2 NADH + 2 H+ (R00937, EC 1.5.1.3). Catalysed by dihydrofolate reductase: dfrA.
- Folate => Tetrahydrofolate. Tetrahydrofolate + 2 NADP+ <=> Folate + 2 NADPH + 2 H+ (R00940, EC 1.5.1.3). Catalysed by dihydrofolate reductase: dfrA.
- Folate <=> Dihydrofolate. Dihydrofolate + NAD+ <=> Folate + NADH + H+ (R02235, EC 1.5.1.3). Catalysed by dihydrofolate reductase: dfrA.
- Folate <=> Dihydrofolate. Dihydrofolate + NADP+ <=> Folate + NADPH + H+ (R02236, EC 1.5.1.3). Catalysed by dihydrofolate reductase: dfrA.

[Other genes on the map]
- yqhJ (PPSC2_18860): glycine dehydrogenase [K00282; EC 1.4.4.2]
- yqhK (PPSC2_18865): glycine dehydrogenase [K00283; EC 1.4.4.2]
- lpdA (PPSC2_03400): dihydrolipoamide dehydrogenase [K00382; EC 1.8.1.4]
- pdhD (PPSC2_13530): dihydrolipoamide dehydrogenase [K00382; EC 1.8.1.4]
- lpdV (PPSC2_14975): dihydrolipoamide dehydrogenase [K00382; EC 1.8.1.4]
- gcvH (PPSC2_18850): glycine cleavage system protein H [K02437]

[Modules complete in this genome]
- Tetrahydrofolate biosynthesis, GTP => THF (M00126)
- C1-unit interconversion, prokaryotes (M00140)
- Glycine cleavage system (M00621)
